Reactions with no subsystem in an organism or community that the file does not name (part 72 of 167)
Subsystem of consensus_com (YunliEricHsieh/IMIC), a genome-scale metabolic model of an organism or community that the file does not name. It holds 47517 reactions and 12005 genes.

- MNXM1 + MNXM10 + MNXM2194 => MNXM8 + MNXM3180 in the cytosol_2. MNXR109444_c2_r, encoded by HLX44_RS00445 or HLX44_RS05085 or HLX44_RS16870 or HLX44_RS21550 or HLX44_RS22855.
- MNXM8 + MNXM3180 => MNXM1 + MNXM10 + MNXM2194 in the cytosol_2. MNXR109444_c2, encoded by HLX44_RS00445 or HLX44_RS05085 or HLX44_RS16870 or HLX44_RS21550 or HLX44_RS22855.
- 2 MNXM1 + MNXM10 + MNXM2088 => H2O + MNXM8 + MNXM2194 in the cytosol_2. MNXR109445_c2_r, encoded by HLX44_RS00445 or HLX44_RS05085 or HLX44_RS16870 or HLX44_RS21550 or HLX44_RS22855.
- H2O + MNXM8 + MNXM2194 => 2 MNXM1 + MNXM10 + MNXM2088 in the cytosol_2. MNXR109445_c2, encoded by HLX44_RS00445 or HLX44_RS05085 or HLX44_RS16870 or HLX44_RS21550 or HLX44_RS22855.
- 2 MNXM1 + MNXM10 + MNXM1468 => H2O + MNXM8 + MNXM1816 in the cytosol_2. MNXR109457_c2_r, encoded by HLX44_RS00445 or HLX44_RS05085 or HLX44_RS04540 or HLX44_RS14085 or HLX44_RS14805 or HLX44_RS16870 or HLX44_RS19465 or HLX44_RS21550 or HLX44_RS22855.
- H2O + MNXM8 + MNXM1816 => 2 MNXM1 + MNXM10 + MNXM1468 in the cytosol_2. MNXR109457_c2, encoded by HLX44_RS00445 or HLX44_RS05085 or HLX44_RS04540 or HLX44_RS14085 or HLX44_RS14805 or HLX44_RS16870 or HLX44_RS19465 or HLX44_RS21550 or HLX44_RS22855.
- 2 MNXM1 + MNXM10 + MNXM5467 => H2O + MNXM8 + MNXM2927 in the cytosol_2. MNXR100670_c2_r, encoded by HLX44_RS00445 or HLX44_RS05085 or HLX44_RS04540 or HLX44_RS14085 or HLX44_RS16870 or HLX44_RS21550 or HLX44_RS22855.
- H2O + MNXM8 + MNXM2927 => 2 MNXM1 + MNXM10 + MNXM5467 in the cytosol_2. MNXR100670_c2, encoded by HLX44_RS00445 or HLX44_RS05085 or HLX44_RS04540 or HLX44_RS14085 or HLX44_RS16870 or HLX44_RS21550 or HLX44_RS22855.
- MNXM1 + MNXM10 + MNXM5635 => MNXM8 + MNXM734595 in the cytosol_2. MNXR149252_c2_r, encoded by HLX44_RS06395 or HLX44_RS13930.
- MNXM8 + MNXM734595 => MNXM1 + MNXM10 + MNXM5635 in the cytosol_2. MNXR149252_c2, encoded by HLX44_RS06395 or HLX44_RS13930.
- MNXM1 + MNXM10 + MNXM1979 => MNXM8 + MNXM759 in the cytosol_2. MNXR109761_c2_r, encoded by HLX44_RS08660.
- H2O + MNXM759 => MNXM9 + MNXM1802 in the cytosol_2. MNXR95024_c2, encoded by HLX44_RS17435.
- MNXM1802 => MNXM29 + MNXM734590 in the cytosol_2. MNXR123321_c2, no gene assigned.
- MNXM3 + 2 MNXM29 => MNXM1 + MNXM40333 + MNXM9 + MNXM727715 in the cytosol_2. MNXR100956_c2, encoded by HLX44_RS19520.
- MNXM1 + MNXM738702 + MNXM735438 + MNXM5417 => H2O + MNXM5 + MNXM4239 in the cytosol_2. MNXR110734_c2, encoded by HLX44_RS10380.
- MNXM5 + MNXM1255 => MNXM1 + MNXM738702 + MNXM732880 in the cytosol_2. MNXR116013_c2, encoded by HLX44_RS10420.
- MNXM1 + MNXM738702 + MNXM735438 + MNXM1107770 => H2O + MNXM5 + MNXM164070 in the cytosol_2. MNXR149745_c2, encoded by HLX44_RS10380.
- MNXM90191 + MNXM5 => MNXM1 + MNXM738702 + MNXM909 in the cytosol_2. MNXR103108_c2, encoded by HLX44_RS10420.
- MNXM1 + MNXM738702 + MNXM735438 + MNXM1107770 => H2O + MNXM5 + MNXM6053 in the cytosol_2. MNXR110758_c2, encoded by HLX44_RS10380.
- MNXM5 + MNXM727062 => 2 MNXM1 + MNXM738702 + MNXM77 in the cytosol_2. MNXR109760_c2, encoded by HLX44_RS14850.
- MNXM1 + MNXM738702 + MNXM735438 + MNXM1107770 => H2O + MNXM5 + MNXM6048 in the cytosol_2. MNXR110760_c2, encoded by HLX44_RS10380.
- MNXM5 + MNXM909 => MNXM1 + MNXM738702 + MNXM310 in the cytosol_2. MNXR101007_c2, encoded by HLX44_RS06110 or HLX44_RS10420.
- MNXM1 + MNXM738702 + MNXM735438 + MNXM1107770 => H2O + MNXM5 + MNXM6139 in the cytosol_2. MNXR110761_c2, encoded by HLX44_RS10380.
- MNXM5 + MNXM34979 => MNXM1 + MNXM738702 + MNXM936 in the cytosol_2. MNXR173599_c2, encoded by HLX44_RS06110 or HLX44_RS10420.
- MNXM1 + MNXM738702 + MNXM735438 + MNXM1107770 => H2O + MNXM5 + MNXM6120 in the cytosol_2. MNXR110762_c2, encoded by HLX44_RS10380.
- MNXM5 + MNXM1105858 => MNXM1 + MNXM738702 + MNXM1104491 in the cytosol_2. MNXR192434_c2, encoded by HLX44_RS02015.
- MNXM1 + MNXM738702 + MNXM1104491 => MNXM5 + MNXM1105855 in the cytosol_2. MNXR192435_c2_r, encoded by HLX44_RS02015.
- MNXM1105855 => MNXM1107898 in the cytosol_2. MNXR145972_c2, encoded by HLX44_RS18530.
- MNXM258 + MNXM1107898 => MNXM739945 + MNXM733314 in the cytosol_2. MNXR146501_c2_r, encoded by HLX44_RS13890 or HLX44_RS15785.
- MNXM3 + MNXM733314 => MNXM1 + MNXM40333 + MNXM507505 in the cytosol_2. MNXR145949_c2, encoded by HLX44_RS08270.
- MNXM1 + MNXM738702 + MNXM735438 + MNXM1107770 => H2O + MNXM5 + MNXM164062 in the cytosol_2. MNXR110764_c2, encoded by HLX44_RS10380.
- MNXM5 + MNXM737312 => MNXM738702 + MNXM13 + MNXM153 in the cytosol_2. MNXR146106_c2, encoded by HLX44_RS01200.
- MNXM1106762 + MNXM153 => MNXM76 + MNXM404 in the cytosol_2. MNXR191848_c2_r, encoded by HLX44_RS17375.
- MNXM741173 + MNXM404 => MNXM20 + MNXM1106762 in the cytosol_2. MNXR192685_c2_r, encoded by HLX44_RS10875 or HLX44_RS15125.
- MNXM1106762 + MNXM315 => MNXM741553 + MNXM404 in the cytosol_2. MNXR163296_c2_r, encoded by HLX44_RS17375.
- MNXM741173 + MNXM404 => MNXM20 + MNXM1106761 in the cytosol_2. MNXR192686_c2_r, encoded by HLX44_RS10875.
- MNXM3 + MNXM1106761 + MNXM90880 => MNXM1 + MNXM11 + MNXM728294 + MNXM739507 in the cytosol_2. MNXR145432_c2, encoded by HLX44_RS08035 or HLX44_RS15245 and HLX44_RS08785 or HLX44_RS21705.
- MNXM1 + MNXM738702 + MNXM735438 + MNXM1108069 => H2O + MNXM5 + MNXM1108384 in the cytosol_2. MNXR110765_c2, encoded by HLX44_RS10380.
- H2O + MNXM5 + MNXM457 => 2 MNXM1 + MNXM738702 + MNXM289 in the cytosol_2. MNXR96238_c2, encoded by HLX44_RS21550.
- MNXM1 + MNXM738702 + MNXM735438 + MNXM1108069 => H2O + MNXM5 + MNXM91839 in the cytosol_2. MNXR110766_c2, encoded by HLX44_RS10380.
- MNXM5 + MNXM1103600 => MNXM1 + MNXM738702 + MNXM1103598 in the cytosol_2. MNXR134473_c2, encoded by HLX44_RS10925.
- MNXM1 + MNXM738702 + MNXM1103598 => MNXM5 + MNXM1103600 in the cytosol_2. MNXR134473_c2_r, encoded by HLX44_RS10925.
- MNXM5 + MNXM1105026 => MNXM1 + MNXM738702 + MNXM728418 in the cytosol_2. MNXR107039_c2, encoded by HLX44_RS04355 and HLX44_RS02065.
- MNXM1 + MNXM738702 + MNXM735438 + MNXM7135 => H2O + MNXM5 + MNXM4494 in the cytosol_2. MNXR110774_c2, encoded by HLX44_RS10380.
- H2O + MNXM5 + MNXM4494 => MNXM1 + MNXM738702 + MNXM735438 + MNXM7135 in the cytosol_2. MNXR110774_c2_r, encoded by HLX44_RS10380.
- MNXM1 + MNXM738702 + MNXM735438 + MNXM7135 => H2O + MNXM5 + MNXM4493 in the cytosol_2. MNXR110776_c2, encoded by HLX44_RS10380.
- H2O + MNXM5 + MNXM4493 => MNXM1 + MNXM738702 + MNXM735438 + MNXM7135 in the cytosol_2. MNXR110776_c2_r, encoded by HLX44_RS10380.
- MNXM1 + MNXM738702 + MNXM735438 + MNXM3216 => H2O + MNXM5 + MNXM7106 in the cytosol_2. MNXR110787_c2, encoded by HLX44_RS10380.
- 2 MNXM5 + MNXM3664 + MNXM741 => 2 MNXM1 + 2 MNXM738702 + MNXM730645 in the cytosol_2. MNXR109775_c2, encoded by HLX44_RS11870.
- MNXM1 + MNXM738702 + MNXM735438 + MNXM3216 => H2O + MNXM5 + MNXM7105 in the cytosol_2. MNXR110788_c2, encoded by HLX44_RS10380.
- MNXM5 + MNXM1106112 => MNXM1 + MNXM738702 + MNXM1104310 in the cytosol_2. MNXR146520_c2, encoded by HLX44_RS10925.
- MNXM1 + MNXM738702 + MNXM1104310 => MNXM5 + MNXM1106112 in the cytosol_2. MNXR146520_c2_r, encoded by HLX44_RS10925.
- MNXM5 + MNXM89612 => MNXM1 + MNXM738702 + MNXM435 in the cytosol_2. MNXR95711_c2_r, encoded by HLX44_RS01760 or HLX44_RS10715 or HLX44_RS19455.
- MNXM1 + MNXM738702 + MNXM735438 + MNXM3216 => H2O + MNXM5 + MNXM7104 in the cytosol_2. MNXR110789_c2, encoded by HLX44_RS10380.
- MNXM5 + MNXM732880 => MNXM1 + MNXM738702 + MNXM734859 in the cytosol_2. MNXR153007_c2_r, encoded by HLX44_RS06110 or HLX44_RS10420.
- MNXM1 + MNXM738702 + MNXM735438 + MNXM4477 => H2O + MNXM5 + MNXM10781 in the cytosol_2. MNXR110793_c2, encoded by HLX44_RS10380.
- MNXM5 + MNXM1103936 => MNXM1 + MNXM738702 + MNXM281 in the cytosol_2. MNXR190914_c2_r, encoded by HLX44_RS00800 or HLX44_RS07295.
- MNXM1 + MNXM738702 + MNXM735438 + MNXM6986 => H2O + MNXM5 + MNXM10473 in the cytosol_2. MNXR110795_c2, encoded by HLX44_RS10380.
- MNXM5 + 2 MNXM490899 => MNXM1 + MNXM738702 + MNXM729383 in the cytosol_2. MNXR100098_c2_r, no gene assigned.
- MNXM1 + MNXM738702 + MNXM735438 + MNXM5399 => H2O + MNXM5 + MNXM5432 in the cytosol_2. MNXR110796_c2, encoded by HLX44_RS10380.
- MNXM5 + MNXM1202 => MNXM1 + MNXM738702 + MNXM726902 in the cytosol_2. MNXR145320_c2_r, encoded by HLX44_RS15140.
- MNXM1 + MNXM738702 + MNXM735438 + MNXM5399 => H2O + MNXM5 + MNXM6570 in the cytosol_2. MNXR110797_c2, encoded by HLX44_RS10380.
- 3 MNXM1 + MNXM5 + 2 MNXM732471 + 2 MNXM1107902 => MNXM738702 + MNXM735438 + 2 MNXM727823 in the cytosol_2. MNXR159792_c2_r, encoded by HLX44_RS16725.
- MNXM738702 + MNXM735438 + 2 MNXM727823 => 3 MNXM1 + MNXM5 + 2 MNXM732471 + 2 MNXM1107902 in the cytosol_2. MNXR159792_c2, encoded by HLX44_RS16725.
- MNXM1 + MNXM738702 + MNXM735438 + MNXM5399 => H2O + MNXM5 + MNXM5082 in the cytosol_2. MNXR110798_c2, encoded by HLX44_RS10380.
- MNXM5 + MNXM602 => MNXM1 + MNXM738702 + MNXM611 in the cytosol_2. MNXR104378_c2_r, encoded by HLX44_RS12655.
- MNXM1 + MNXM738702 + MNXM735438 + MNXM1198 => H2O + MNXM5 + MNXM3722 in the cytosol_2. MNXR110806_c2, encoded by HLX44_RS10380.
- MNXM5 + MNXM727276 + MNXM3506 => MNXM738702 + MNXM3188 in the cytosol_2. MNXR110356_c2_r, encoded by HLX44_RS01055 or HLX44_RS03945 or HLX44_RS14005 or HLX44_RS18600 or HLX44_RS19790.
- MNXM738702 + MNXM3188 => MNXM5 + MNXM727276 + MNXM3506 in the cytosol_2. MNXR110356_c2, encoded by HLX44_RS01055 or HLX44_RS03945 or HLX44_RS14005 or HLX44_RS18600 or HLX44_RS19790.
- H2O + MNXM5 + MNXM6870 => MNXM738702 + MNXM735438 + MNXM6869 in the cytosol_2. MNXR139498_c2_r, encoded by HLX44_RS10380.
- MNXM738702 + MNXM735438 + MNXM6869 => H2O + MNXM5 + MNXM6870 in the cytosol_2. MNXR139498_c2, encoded by HLX44_RS10380.
- MNXM5 + MNXM5389 => MNXM1 + MNXM738702 + MNXM6837 in the cytosol_2. MNXR94943_c2_r, encoded by HLX44_RS07790.
- MNXM1 + MNXM738702 + MNXM735438 + MNXM1198 => H2O + MNXM5 + MNXM5313 in the cytosol_2. MNXR110807_c2, encoded by HLX44_RS10380.
- MNXM5 + MNXM5390 => MNXM1 + MNXM738702 + MNXM6838 in the cytosol_2. MNXR94945_c2_r, encoded by HLX44_RS07790.
- MNXM1 + MNXM738702 + MNXM606 => H2O + MNXM5 + MNXM132 in the cytosol_2. MNXR97525_c2, encoded by HLX44_RS01345 or HLX44_RS12935.
- MNXM5 + MNXM6556 => MNXM1 + MNXM738702 + MNXM6839 in the cytosol_2. MNXR94947_c2_r, encoded by HLX44_RS07790.
- MNXM1 + MNXM726805 => H2O + MNXM1091615 in the cytosol_2. MNXR110946_c2, encoded by HLX44_RS09060.
- H2O + MNXM1091615 => MNXM1 + MNXM727276 + MNXM552 in the cytosol_2. MNXR159798_c2, no gene assigned.
- MNXM1 + MNXM731940 + MNXM727677 => MNXM13 + MNXM727386 + MNXM740696 in the cytosol_2. MNXR145327_c2, encoded by HLX44_RS04150 or HLX44_RS04220 or HLX44_RS09055 or HLX44_RS14605 or HLX44_RS14965 or HLX44_RS15980 or HLX44_RS19720 or HLX44_RS03790 or HLX44_RS03785 or HLX44_RS13355 or HLX44_RS19760.
- MNXM1 + MNXM738702 + MNXM727386 => MNXM5 + MNXM728726 in the cytosol_2. MNXR152672_c2_r, encoded by HLX44_RS04150 or HLX44_RS04220 or HLX44_RS09055 or HLX44_RS14605 or HLX44_RS14965 or HLX44_RS15980 or HLX44_RS19720 or HLX44_RS07790.
- MNXM5 + MNXM735183 => MNXM1 + MNXM738702 + MNXM3491 in the cytosol_2. MNXR152668_c2_r, encoded by HLX44_RS07790.
- MNXM1 + MNXM738702 + MNXM728724 => MNXM5 + MNXM728548 in the cytosol_2. MNXR149087_c2, encoded by HLX44_RS04150 or HLX44_RS04220 or HLX44_RS09055 or HLX44_RS14605 or HLX44_RS14965 or HLX44_RS15980 or HLX44_RS19720 or HLX44_RS03590 or HLX44_RS20205.
- MNXM5 + MNXM6557 => MNXM1 + MNXM738702 + MNXM6840 in the cytosol_2. MNXR94949_c2_r, encoded by HLX44_RS07790.
- MNXM1 + MNXM738702 + MNXM728591 => MNXM5 + MNXM728540 in the cytosol_2. MNXR149069_c2, encoded by HLX44_RS04150 or HLX44_RS04220 or HLX44_RS09055 or HLX44_RS14605 or HLX44_RS14965 or HLX44_RS15980 or HLX44_RS19720 or HLX44_RS03590 or HLX44_RS20205.
- MNXM5 + MNXM5679 => MNXM1 + MNXM738702 + MNXM5959 in the cytosol_2. MNXR135778_c2_r, encoded by HLX44_RS03590 or HLX44_RS20205.
- MNXM1 + MNXM738702 + MNXM728706 => MNXM5 + MNXM728734 in the cytosol_2. MNXR148728_c2, encoded by HLX44_RS03590 or HLX44_RS20205.
- MNXM5 + MNXM1469 => MNXM1 + MNXM738702 + MNXM5960 in the cytosol_2. MNXR135780_c2_r, encoded by HLX44_RS03590 or HLX44_RS20205.
- MNXM1 + MNXM738702 + MNXM728711 => MNXM5 + MNXM728536 in the cytosol_2. MNXR149094_c2, encoded by HLX44_RS04150 or HLX44_RS04220 or HLX44_RS09055 or HLX44_RS14605 or HLX44_RS14965 or HLX44_RS15980 or HLX44_RS19720 or HLX44_RS03590 or HLX44_RS20205.
- MNXM5 + MNXM728537 => MNXM1 + MNXM738702 + MNXM728711 in the cytosol_2. MNXR135782_c2_r, encoded by HLX44_RS03590 or HLX44_RS20205.
- MNXM1 + MNXM738702 + MNXM728708 => MNXM5 + MNXM726235 in the cytosol_2. MNXR148949_c2, encoded by HLX44_RS04150 or HLX44_RS04220 or HLX44_RS09055 or HLX44_RS14605 or HLX44_RS14965 or HLX44_RS15980 or HLX44_RS19720 or HLX44_RS03590 or HLX44_RS20205.
- MNXM5 + MNXM162372 => MNXM1 + MNXM738702 + MNXM5961 in the cytosol_2. MNXR135784_c2_r, encoded by HLX44_RS03590 or HLX44_RS20205.
- MNXM1 + MNXM738702 + MNXM733433 => MNXM5 + MNXM728618 in the cytosol_2. MNXR149077_c2, encoded by HLX44_RS04150 or HLX44_RS04220 or HLX44_RS09055 or HLX44_RS14605 or HLX44_RS14965 or HLX44_RS15980 or HLX44_RS19720 or HLX44_RS03590 or HLX44_RS20205.
- MNXM5 + MNXM728703 => MNXM1 + MNXM738702 + MNXM5958 in the cytosol_2. MNXR135788_c2_r, encoded by HLX44_RS03590 or HLX44_RS20205.
- MNXM1 + MNXM738702 + MNXM728716 => MNXM5 + MNXM728621 in the cytosol_2. MNXR149059_c2, encoded by HLX44_RS04150 or HLX44_RS04220 or HLX44_RS09055 or HLX44_RS14605 or HLX44_RS14965 or HLX44_RS15980 or HLX44_RS19720 or HLX44_RS03590 or HLX44_RS20205.
- MNXM5 + MNXM1099 => MNXM1 + MNXM738702 + MNXM1103734 in the cytosol_2. MNXR112804_c2_r, no gene assigned.
- MNXM1 + MNXM738702 + MNXM1103734 => MNXM5 + MNXM1099 in the cytosol_2. MNXR112804_c2, no gene assigned.
- MNXM8 + MNXM1099 => MNXM1 + MNXM10 + MNXM1103734 in the cytosol_2. MNXR112803_c2_r, no gene assigned.
- MNXM1 + MNXM10 + MNXM1711 => MNXM8 + MNXM1670 in the cytosol_2. MNXR138038_c2_r, encoded by HLX44_RS15390.
- MNXM8 + MNXM1670 => MNXM1 + MNXM10 + MNXM1711 in the cytosol_2. MNXR138038_c2, encoded by HLX44_RS15390.
- 2 MNXM1 + MNXM10 + MNXM2414 => H2O + MNXM8 + MNXM2149 in the cytosol_2. MNXR103375_c2_r, encoded by HLX44_RS00445 or HLX44_RS05085 or HLX44_RS04540 or HLX44_RS14085 or HLX44_RS14805 or HLX44_RS16870 or HLX44_RS19465 or HLX44_RS21550 or HLX44_RS22855.
- H2O + MNXM8 + MNXM2149 => 2 MNXM1 + MNXM10 + MNXM2414 in the cytosol_2. MNXR103375_c2, encoded by HLX44_RS00445 or HLX44_RS05085 or HLX44_RS04540 or HLX44_RS14085 or HLX44_RS14805 or HLX44_RS16870 or HLX44_RS19465 or HLX44_RS21550 or HLX44_RS22855.
- MNXM1 + MNXM10 + MNXM6043 => MNXM8 + MNXM6494 in the cytosol_2. MNXR110642_c2_r, encoded by HLX44_RS15390.
- MNXM8 + MNXM6494 => MNXM1 + MNXM10 + MNXM6043 in the cytosol_2. MNXR110642_c2, encoded by HLX44_RS15390.
- MNXM1 + MNXM10 + MNXM4972 => MNXM8 + MNXM4910 in the cytosol_2. MNXR110652_c2_r, encoded by HLX44_RS15390.
- MNXM8 + MNXM4910 => MNXM1 + MNXM10 + MNXM4972 in the cytosol_2. MNXR110652_c2, encoded by HLX44_RS15390.
- 2 MNXM1 + MNXM10 + MNXM1949 => H2O + MNXM8 + MNXM434 in the cytosol_2. MNXR110697_c2_r, encoded by HLX44_RS00445 or HLX44_RS05085 or HLX44_RS16870 or HLX44_RS21550 or HLX44_RS22855.
- MNXM9 + MNXM434 => MNXM280 + MNXM726339 in the cytosol_2. MNXR109737_c2, encoded by HLX44_RS15130.
- MNXM727276 + MNXM280 => MNXM9 + MNXM1104266 in the cytosol_2. MNXR188714_c2_r, encoded by HLX44_RS14100.
- MNXM1104266 + MNXM738499 => MNXM727276 + MNXM731117 in the cytosol_2. MNXR111474_c2, encoded by HLX44_RS06400 and HLX44_RS13935.
- MNXM3 + MNXM727276 + MNXM3318 => MNXM11 + MNXM728294 + MNXM3070 in the cytosol_2. MNXR111059_c2, encoded by HLX44_RS08405 or HLX44_RS08470 or HLX44_RS19720.
- MNXM3 + MNXM727276 + MNXM3990 => MNXM11 + MNXM728294 + MNXM5743 in the cytosol_2. MNXR134815_c2, encoded by HLX44_RS04150 or HLX44_RS04220 or HLX44_RS09055 or HLX44_RS14605 or HLX44_RS14965 or HLX44_RS19720.
- MNXM5743 + MNXM9623 => MNXM1 + MNXM727276 + MNXM6583 in the cytosol_2. MNXR136212_c2, no gene assigned.
- 2 MNXM1 + 2 MNXM169 => 2 MNXM178 + MNXM1108018 in the cytosol_2. MNXR100757_c2, encoded by HLX44_RS02940 or HLX44_RS14595 or HLX44_RS15790 and HLX44_RS18835 or HLX44_RS19975 and HLX44_RS18840.
- MNXM1108018 + MNXM1106084 => MNXM520 in the cytosol_2. MNXR192123_c2, encoded by HLX44_RS16495 and HLX44_RS11565.
- MNXM520 => MNXM1108018 + MNXM1106084 in the cytosol_2. MNXR192123_c2_r, encoded by HLX44_RS16495 and HLX44_RS11565.
- 2 MNXM1 + MNXM20 + MNXM37 + 2 MNXM169 => 2 MNXM741173 + 2 MNXM178 in the cytosol_2. MNXR135025_c2, encoded by HLX44_RS14515.
- MNXM3 + MNXM741173 + MNXM255 => MNXM1 + MNXM40333 + MNXM9 + MNXM3307 in the cytosol_2. MNXR107069_c2, encoded by HLX44_RS21890.
- 6 MNXM1 + MNXM726339 + 6 MNXM169 => 3 H2O + MNXM124865 + 6 MNXM178 in the cytosol_2. MNXR135077_c2, encoded by HLX44_RS03370.
- MNXM418 + MNXM124865 => MNXM26 + MNXM738068 in the cytosol_2. MNXR97007_c2, encoded by HLX44_RS08610 or HLX44_RS10330 or HLX44_RS18195.
- MNXM1 + MNXM26 + MNXM731932 => MNXM732923 + MNXM731457 in the cytosol_2. MNXR134492_c2_r, encoded by HLX44_RS03490 or HLX44_RS03485 or HLX44_RS10335.
- MNXM732923 + MNXM731457 => MNXM1 + MNXM26 + MNXM731932 in the cytosol_2. MNXR134492_c2, encoded by HLX44_RS03490 or HLX44_RS03485 or HLX44_RS10335.
- MNXM1 + MNXM737787 + MNXM124865 => H2O + MNXM738068 in the cytosol_2. MNXR96986_c2, encoded by HLX44_RS10330.
- MNXM3 + MNXM738068 + MNXM622 + MNXM76 => H2O + MNXM1 + MNXM11 + MNXM728294 + MNXM13 + MNXM107505 + MNXM1105732 + MNXM960 in the cytosol_2. MNXR104858_c2, encoded by HLX44_RS10195 or HLX44_RS10005 or HLX44_RS19985 or (HLX44_RS10195 and HLX44_RS10005).
- MNXM1105732 + MNXM12354 => H2O + MNXM163857 in the cytosol_2. MNXR134413_c2_r, encoded by HLX44_RS10170 or HLX44_RS17775.
- H2O + MNXM163857 => MNXM1105732 + MNXM12354 in the cytosol_2. MNXR134413_c2, encoded by HLX44_RS10170 or HLX44_RS17775.
- MNXM1105732 + MNXM434 => MNXM23 + MNXM282 in the cytosol_2. MNXR109738_c2_r, encoded by HLX44_RS11810.
- MNXM20 + MNXM282 => MNXM741173 + MNXM434 in the cytosol_2. MNXR107118_c2, encoded by HLX44_RS11810 or HLX44_RS16810.
- H2O + MNXM8 + MNXM434 => 2 MNXM1 + MNXM10 + MNXM1949 in the cytosol_2. MNXR110697_c2, encoded by HLX44_RS00445 or HLX44_RS05085 or HLX44_RS16870 or HLX44_RS21550 or HLX44_RS22855.
- MNXM1 + MNXM10 + MNXM1107851 => MNXM8 + MNXM3633 in the cytosol_2. MNXR110845_c2_r, encoded by HLX44_RS03215.
- MNXM8 + MNXM3633 => MNXM1 + MNXM10 + MNXM1107851 in the cytosol_2. MNXR110845_c2, encoded by HLX44_RS03215.
- 2 MNXM1 + MNXM10 + MNXM1475 => H2O + MNXM8 + MNXM2121 in the cytosol_2. MNXR110855_c2_r, encoded by HLX44_RS00445 or HLX44_RS14085 or HLX44_RS21550 or HLX44_RS22855.
- H2O + MNXM8 + MNXM2121 => 2 MNXM1 + MNXM10 + MNXM1475 in the cytosol_2. MNXR110855_c2, encoded by HLX44_RS00445 or HLX44_RS14085 or HLX44_RS21550 or HLX44_RS22855.
- MNXM1 + MNXM10 + MNXM733586 => MNXM8 + MNXM733956 in the cytosol_2. MNXR153353_c2_r, encoded by HLX44_RS11890.
- MNXM8 + MNXM733956 => MNXM1 + MNXM10 + MNXM733586 in the cytosol_2. MNXR153353_c2, encoded by HLX44_RS11890.
- MNXM1 + MNXM10 + MNXM1105946 => MNXM8 + MNXM729189 in the cytosol_2. MNXR145167_c2_r, encoded by HLX44_RS06395 or HLX44_RS13930.
- MNXM8 + MNXM729189 => MNXM1 + MNXM10 + MNXM1105946 in the cytosol_2. MNXR145167_c2, encoded by HLX44_RS06395 or HLX44_RS13930.
- MNXM1 + MNXM10 + MNXM733553 => MNXM8 + MNXM740827 in the cytosol_2. MNXR147857_c2_r, encoded by HLX44_RS10420.
- MNXM8 + MNXM740827 => MNXM1 + MNXM10 + MNXM733553 in the cytosol_2. MNXR147857_c2, encoded by HLX44_RS10420.
- MNXM1 + MNXM10 + MNXM741253 => MNXM8 + MNXM731218 in the cytosol_2. MNXR144969_c2_r, encoded by HLX44_RS16950 or HLX44_RS18845 or HLX44_RS19965.
- MNXM8 + MNXM731218 => MNXM1 + MNXM10 + MNXM741253 in the cytosol_2. MNXR144969_c2, encoded by HLX44_RS16950 or HLX44_RS18845 or HLX44_RS19965.
- 2 MNXM1 + MNXM10 + MNXM737 => H2O + MNXM8 + MNXM2483 in the cytosol_2. MNXR111262_c2_r, encoded by HLX44_RS00445 or HLX44_RS05085 or HLX44_RS04540 or HLX44_RS14085 or HLX44_RS14805 or HLX44_RS16870 or HLX44_RS19465 or HLX44_RS21550 or HLX44_RS22855.
- H2O + MNXM8 + MNXM2483 => 2 MNXM1 + MNXM10 + MNXM737 in the cytosol_2. MNXR111262_c2, encoded by HLX44_RS00445 or HLX44_RS05085 or HLX44_RS04540 or HLX44_RS14085 or HLX44_RS14805 or HLX44_RS16870 or HLX44_RS19465 or HLX44_RS21550 or HLX44_RS22855.
- MNXM1 + MNXM10 + MNXM1105119 => MNXM8 + MNXM1092989 in the cytosol_2. MNXR150036_c2_r, encoded by HLX44_RS15445.
- MNXM8 + MNXM1092989 => MNXM1 + MNXM10 + MNXM1105119 in the cytosol_2. MNXR150036_c2, encoded by HLX44_RS15445.
- MNXM1 + MNXM10 + MNXM731117 => MNXM8 + MNXM1106940 in the cytosol_2. MNXR191302_c2_r, encoded by HLX44_RS06395 or HLX44_RS13930.
- MNXM1106940 => H2O + MNXM731119 in the cytosol_2. MNXR191300_c2, encoded by HLX44_RS14975 or HLX44_RS16330.
- H2O + MNXM731119 => MNXM1106940 in the cytosol_2. MNXR191300_c2_r, encoded by HLX44_RS14975 or HLX44_RS16330.
- MNXM8 + MNXM1106940 => MNXM1 + MNXM10 + MNXM731117 in the cytosol_2. MNXR191302_c2, encoded by HLX44_RS06395 or HLX44_RS13930.
- MNXM1 + MNXM10 + MNXM731112 => MNXM8 + MNXM1106938 in the cytosol_2. MNXR191306_c2_r, encoded by HLX44_RS06395 or HLX44_RS13930.
- MNXM1106938 => H2O + MNXM731114 in the cytosol_2. MNXR191304_c2, encoded by HLX44_RS14975 or HLX44_RS16330.
- H2O + MNXM731114 => MNXM1106938 in the cytosol_2. MNXR191304_c2_r, encoded by HLX44_RS14975 or HLX44_RS16330.
- MNXM8 + MNXM1106938 => MNXM1 + MNXM10 + MNXM731112 in the cytosol_2. MNXR191306_c2, encoded by HLX44_RS06395 or HLX44_RS13930.
- MNXM1 + MNXM10 + MNXM731107 => MNXM8 + MNXM1106936 in the cytosol_2. MNXR191310_c2_r, encoded by HLX44_RS06395 or HLX44_RS13930.
- MNXM1106936 => H2O + MNXM731109 in the cytosol_2. MNXR191308_c2, encoded by HLX44_RS14975 or HLX44_RS16330.
- H2O + MNXM731109 => MNXM1106936 in the cytosol_2. MNXR191308_c2_r, encoded by HLX44_RS14975 or HLX44_RS16330.
- MNXM8 + MNXM1106936 => MNXM1 + MNXM10 + MNXM731107 in the cytosol_2. MNXR191310_c2, encoded by HLX44_RS06395 or HLX44_RS13930.
- MNXM1 + MNXM10 + MNXM91783 => MNXM8 + MNXM1103305 in the cytosol_2. MNXR189195_c2_r, encoded by HLX44_RS06395.
- MNXM8 + MNXM1103305 => MNXM1 + MNXM10 + MNXM91783 in the cytosol_2. MNXR189195_c2, encoded by HLX44_RS06395.
- MNXM1 + MNXM10 + MNXM739237 => MNXM8 + MNXM730604 in the cytosol_2. MNXR150118_c2_r, encoded by HLX44_RS06395.
- MNXM8 + MNXM730604 => MNXM1 + MNXM10 + MNXM739237 in the cytosol_2. MNXR150118_c2, encoded by HLX44_RS06395.
- MNXM1 + MNXM10 + MNXM738151 => MNXM8 + MNXM738112 in the cytosol_2. MNXR111673_c2_r, encoded by HLX44_RS06395 or HLX44_RS13930.
- MNXM8 + MNXM738112 => MNXM1 + MNXM10 + MNXM738151 in the cytosol_2. MNXR111673_c2, encoded by HLX44_RS06395 or HLX44_RS13930.
- 2 MNXM1 + MNXM10 + MNXM1043 => H2O + MNXM8 + MNXM7260 in the cytosol_2. MNXR95733_c2_r, encoded by HLX44_RS00445 or HLX44_RS05085 or HLX44_RS04540 or HLX44_RS14085 or HLX44_RS16870 or HLX44_RS19465 or HLX44_RS21550 or HLX44_RS22855.
- H2O + MNXM8 + MNXM7260 => 2 MNXM1 + MNXM10 + MNXM1043 in the cytosol_2. MNXR95733_c2, encoded by HLX44_RS00445 or HLX44_RS05085 or HLX44_RS04540 or HLX44_RS14085 or HLX44_RS16870 or HLX44_RS19465 or HLX44_RS21550 or HLX44_RS22855.
- MNXM3 + MNXM727276 + MNXM1043 => MNXM1 + MNXM11 + MNXM728294 + MNXM1092836 in the cytosol_2. MNXR190996_c2, encoded by HLX44_RS04150 or HLX44_RS04220 or HLX44_RS09055 or HLX44_RS14605 or HLX44_RS14965 or HLX44_RS19720.
- MNXM1 + MNXM738702 + MNXM162559 => MNXM5 + MNXM729096 in the cytosol_2. MNXR147292_c2, encoded by HLX44_RS03590 or HLX44_RS20205.
- H2O + MNXM5 + MNXM3099 => MNXM738702 + MNXM735438 + MNXM2035 in the cytosol_2. MNXR111821_c2_r, encoded by HLX44_RS17015.
- MNXM738702 + MNXM735438 + MNXM2035 => H2O + MNXM5 + MNXM3099 in the cytosol_2. MNXR111821_c2, encoded by HLX44_RS17015.
- MNXM5 + MNXM1233 => MNXM1 + MNXM738702 + MNXM112 in the cytosol_2. MNXR173151_c2_r, encoded by HLX44_RS10420.
- MNXM112 => MNXM1108176 in the cytosol_2. MNXR153746_c2, encoded by HLX44_RS12070.
- MNXM1 + MNXM738702 + MNXM1108176 => MNXM5 + MNXM1233 in the cytosol_2. MNXR191939_c2, encoded by HLX44_RS10420.
- MNXM8 + MNXM1233 => MNXM1 + MNXM10 + MNXM1108175 in the cytosol_2. MNXR192072_c2_r, encoded by HLX44_RS10420.
- 2 MNXM1 + MNXM402 + MNXM10 => H2O + MNXM8 + MNXM11432 in the cytosol_2. MNXR95735_c2_r, encoded by HLX44_RS00445 or HLX44_RS05085 or HLX44_RS04540 or HLX44_RS14085 or HLX44_RS16870 or HLX44_RS19465 or HLX44_RS21550 or HLX44_RS22855.
- H2O + MNXM8 + MNXM11432 => 2 MNXM1 + MNXM402 + MNXM10 in the cytosol_2. MNXR95735_c2, encoded by HLX44_RS00445 or HLX44_RS05085 or HLX44_RS04540 or HLX44_RS14085 or HLX44_RS16870 or HLX44_RS19465 or HLX44_RS21550 or HLX44_RS22855.
- 2 MNXM1 + MNXM314 + MNXM10 => H2O + MNXM8 + MNXM13002 in the cytosol_2. MNXR95737_c2_r, encoded by HLX44_RS00445 or HLX44_RS05085 or HLX44_RS04540 or HLX44_RS14085 or HLX44_RS16870 or HLX44_RS19465 or HLX44_RS21550 or HLX44_RS22855.
- H2O + MNXM8 + MNXM13002 => 2 MNXM1 + MNXM314 + MNXM10 in the cytosol_2. MNXR95737_c2, encoded by HLX44_RS00445 or HLX44_RS05085 or HLX44_RS04540 or HLX44_RS14085 or HLX44_RS16870 or HLX44_RS19465 or HLX44_RS21550 or HLX44_RS22855.
- 2 MNXM1 + MNXM10 + MNXM3382 => H2O + MNXM8 + MNXM730613 in the cytosol_2. MNXR152954_c2_r, encoded by HLX44_RS00445 or HLX44_RS05085 or HLX44_RS04540 or HLX44_RS14085 or HLX44_RS16870 or HLX44_RS19465 or HLX44_RS21550 or HLX44_RS22855.
- H2O + MNXM8 + MNXM730613 => 2 MNXM1 + MNXM10 + MNXM3382 in the cytosol_2. MNXR152954_c2, encoded by HLX44_RS00445 or HLX44_RS05085 or HLX44_RS04540 or HLX44_RS14085 or HLX44_RS16870 or HLX44_RS19465 or HLX44_RS21550 or HLX44_RS22855.
- 2 MNXM1 + MNXM10 + MNXM7416 => H2O + MNXM8 + MNXM8711 in the cytosol_2. MNXR95759_c2_r, encoded by HLX44_RS00445 or HLX44_RS05085 or HLX44_RS04540 or HLX44_RS14085 or HLX44_RS16870 or HLX44_RS19465 or HLX44_RS21550 or HLX44_RS22855.
- H2O + MNXM8 + MNXM8711 => 2 MNXM1 + MNXM10 + MNXM7416 in the cytosol_2. MNXR95759_c2, encoded by HLX44_RS00445 or HLX44_RS05085 or HLX44_RS04540 or HLX44_RS14085 or HLX44_RS16870 or HLX44_RS19465 or HLX44_RS21550 or HLX44_RS22855.
- 2 MNXM1 + MNXM10 + MNXM750 => H2O + MNXM8 + MNXM2705 in the cytosol_2. MNXR95760_c2_r, encoded by HLX44_RS00445 or HLX44_RS05085 or HLX44_RS04540 or HLX44_RS14085 or HLX44_RS14805 or HLX44_RS16870 or HLX44_RS19465 or HLX44_RS21550 or HLX44_RS22855.
- H2O + MNXM8 + MNXM2705 => 2 MNXM1 + MNXM10 + MNXM750 in the cytosol_2. MNXR95760_c2, encoded by HLX44_RS00445 or HLX44_RS05085 or HLX44_RS04540 or HLX44_RS14085 or HLX44_RS14805 or HLX44_RS16870 or HLX44_RS19465 or HLX44_RS21550 or HLX44_RS22855.
- 2 MNXM1 + MNXM10 + MNXM12480 => H2O + MNXM8 + MNXM19927 in the cytosol_2. MNXR95761_c2_r, encoded by HLX44_RS00445 or HLX44_RS05085 or HLX44_RS04540 or HLX44_RS14085 or HLX44_RS16870 or HLX44_RS19465 or HLX44_RS21550 or HLX44_RS22855.
- H2O + MNXM8 + MNXM19927 => 2 MNXM1 + MNXM10 + MNXM12480 in the cytosol_2. MNXR95761_c2, encoded by HLX44_RS00445 or HLX44_RS05085 or HLX44_RS04540 or HLX44_RS14085 or HLX44_RS16870 or HLX44_RS19465 or HLX44_RS21550 or HLX44_RS22855.
- MNXM1 + MNXM10 + MNXM20 => MNXM8 + MNXM733231 in the cytosol_2. MNXR152922_c2_r, encoded by HLX44_RS01435.
- MNXM8 + MNXM733231 => MNXM1 + MNXM10 + MNXM20 in the cytosol_2. MNXR152922_c2, encoded by HLX44_RS01435.
- MNXM1 + MNXM10 + MNXM20 => MNXM8 + MNXM1101251 in the cytosol_2. MNXR111769_c2_r, encoded by HLX44_RS01435.
- MNXM8 + MNXM736064 => 2 MNXM1 + MNXM10 + MNXM848 in the cytosol_2. MNXR100698_c2, encoded by HLX44_RS01985 or HLX44_RS14585.
- MNXM1 + MNXM10 + MNXM6955 => H2O + MNXM8 + MNXM3196 in the cytosol_2. MNXR95106_c2_r, encoded by HLX44_RS21215.
- H2O + MNXM8 + MNXM3196 => MNXM1 + MNXM10 + MNXM6955 in the cytosol_2. MNXR95106_c2, encoded by HLX44_RS21215.
- 2 MNXM1 + MNXM10 + MNXM5656 => H2O + MNXM8 + MNXM2968 in the cytosol_2. MNXR111837_c2_r, encoded by HLX44_RS00445 or HLX44_RS05085 or HLX44_RS04540 or HLX44_RS14085 or HLX44_RS16870 or HLX44_RS19465 or HLX44_RS21550 or HLX44_RS22855.
- H2O + MNXM8 + MNXM2968 => 2 MNXM1 + MNXM10 + MNXM5656 in the cytosol_2. MNXR111837_c2, encoded by HLX44_RS00445 or HLX44_RS05085 or HLX44_RS04540 or HLX44_RS14085 or HLX44_RS16870 or HLX44_RS19465 or HLX44_RS21550 or HLX44_RS22855.
- MNXM1 + MNXM10 + MNXM3835 => MNXM8 + MNXM6074 in the cytosol_2. MNXR111858_c2_r, encoded by HLX44_RS15390.
- MNXM8 + MNXM6074 => MNXM1 + MNXM10 + MNXM3835 in the cytosol_2. MNXR111858_c2, encoded by HLX44_RS15390.
- 2 MNXM1 + MNXM10 + MNXM6085 => H2O + MNXM8 + MNXM3835 in the cytosol_2. MNXR111859_c2_r, encoded by HLX44_RS00445 or HLX44_RS05085 or HLX44_RS04540 or HLX44_RS14085 or HLX44_RS16870 or HLX44_RS19465 or HLX44_RS21550 or HLX44_RS22855.
- H2O + MNXM8 + MNXM3835 => 2 MNXM1 + MNXM10 + MNXM6085 in the cytosol_2. MNXR111859_c2, encoded by HLX44_RS00445 or HLX44_RS05085 or HLX44_RS04540 or HLX44_RS14085 or HLX44_RS16870 or HLX44_RS19465 or HLX44_RS21550 or HLX44_RS22855.
- MNXM1 + MNXM10 + MNXM6125 => MNXM8 + MNXM6882 in the cytosol_2. MNXR111862_c2_r, encoded by HLX44_RS15390.
- MNXM8 + MNXM6882 => MNXM1 + MNXM10 + MNXM6125 in the cytosol_2. MNXR111862_c2, encoded by HLX44_RS15390.
- 2 MNXM1 + MNXM10 + MNXM726250 => H2O + MNXM8 + MNXM730481 in the cytosol_2. MNXR150234_c2_r, encoded by HLX44_RS00445 or HLX44_RS05085 or HLX44_RS04540 or HLX44_RS14085 or HLX44_RS16870 or HLX44_RS19465 or HLX44_RS21550 or HLX44_RS22855.
- H2O + MNXM8 + MNXM730481 => 2 MNXM1 + MNXM10 + MNXM726250 in the cytosol_2. MNXR150234_c2, encoded by HLX44_RS00445 or HLX44_RS05085 or HLX44_RS04540 or HLX44_RS14085 or HLX44_RS16870 or HLX44_RS19465 or HLX44_RS21550 or HLX44_RS22855.
- 2 MNXM1 + MNXM10 + MNXM1104585 => MNXM8 + MNXM10007 in the cytosol_2. MNXR124968_c2_r, no gene assigned.
- MNXM8 + MNXM10007 => 2 MNXM1 + MNXM10 + MNXM1104585 in the cytosol_2. MNXR124968_c2, no gene assigned.
- MNXM1 + MNXM10 + MNXM5312 => MNXM8 + MNXM729378 in the cytosol_2. MNXR109409_c2_r, encoded by HLX44_RS15390.
- MNXM8 + MNXM729378 => MNXM1 + MNXM10 + MNXM5312 in the cytosol_2. MNXR109409_c2, encoded by HLX44_RS15390.
- MNXM1 + MNXM10 + MNXM6216 => MNXM8 + MNXM5676 in the cytosol_2. MNXR109410_c2_r, encoded by HLX44_RS15390.
- MNXM8 + MNXM5676 => MNXM1 + MNXM10 + MNXM6216 in the cytosol_2. MNXR109410_c2, encoded by HLX44_RS15390.
- MNXM1 + MNXM10 + MNXM730690 => MNXM8 + MNXM740330 in the cytosol_2. MNXR173232_c2_r, encoded by HLX44_RS10420.
- MNXM8 + MNXM740330 => MNXM1 + MNXM10 + MNXM730690 in the cytosol_2. MNXR173232_c2, encoded by HLX44_RS10420.
- MNXM1 + MNXM10 + MNXM735718 => MNXM8 + MNXM740330 in the cytosol_2. MNXR173233_c2_r, encoded by HLX44_RS10420.
- MNXM8 + MNXM740330 => MNXM1 + MNXM10 + MNXM735718 in the cytosol_2. MNXR173233_c2, encoded by HLX44_RS10420.
- MNXM1 + MNXM732880 + MNXM10 => MNXM8 + MNXM1255 in the cytosol_2. MNXR95714_c2_r, encoded by HLX44_RS10715 or HLX44_RS21555.
- MNXM8 + MNXM1255 => MNXM1 + MNXM732880 + MNXM10 in the cytosol_2. MNXR95714_c2, encoded by HLX44_RS10715 or HLX44_RS21555.
- MNXM1 + MNXM10 + MNXM310 => MNXM732880 + MNXM8 in the cytosol_2. MNXR152943_c2_r, encoded by HLX44_RS10420.
- MNXM732880 + MNXM8 => MNXM1 + MNXM10 + MNXM310 in the cytosol_2. MNXR152943_c2, encoded by HLX44_RS10420.
- MNXM1 + MNXM10 + MNXM1105058 => MNXM8 + MNXM1105920 in the cytosol_2. MNXR192599_c2_r, encoded by HLX44_RS06395 or HLX44_RS13930.
- MNXM8 + MNXM1105920 => MNXM1 + MNXM10 + MNXM1105058 in the cytosol_2. MNXR192599_c2, encoded by HLX44_RS06395 or HLX44_RS13930.
- 2 MNXM1 + MNXM10 + MNXM77 => MNXM8 + MNXM727062 in the cytosol_2. MNXR99843_c2_r, encoded by HLX44_RS14850.
- MNXM8 + MNXM727062 => 2 MNXM1 + MNXM10 + MNXM77 in the cytosol_2. MNXR99843_c2, encoded by HLX44_RS14850.
- MNXM1 + MNXM10 + MNXM1105841 => MNXM8 + MNXM1104590 in the cytosol_2. MNXR191994_c2_r, encoded by HLX44_RS06180.
- MNXM8 + MNXM1104590 => MNXM1 + MNXM10 + MNXM731842 in the cytosol_2. MNXR173514_c2, encoded by HLX44_RS06180.
- MNXM1 + MNXM10 + MNXM731842 => MNXM8 + MNXM1104590 in the cytosol_2. MNXR173514_c2_r, encoded by HLX44_RS06180.
- MNXM8 + MNXM740839 => MNXM10 + MNXM13 + MNXM728676 in the cytosol_2. MNXR148761_c2, encoded by HLX44_RS01945 or HLX44_RS04710.
- MNXM1 + MNXM10 + MNXM741255 => MNXM8 + MNXM731220 in the cytosol_2. MNXR173530_c2_r, encoded by HLX44_RS16950 or HLX44_RS18845 or HLX44_RS19965.
- MNXM8 + MNXM731220 => MNXM1 + MNXM10 + MNXM741255 in the cytosol_2. MNXR173530_c2, encoded by HLX44_RS16950 or HLX44_RS18845 or HLX44_RS19965.
- MNXM1 + MNXM10 + MNXM20 => MNXM8 + MNXM733230 in the cytosol_2. MNXR114634_c2_r, encoded by HLX44_RS01435.
- MNXM1 + MNXM1104266 + MNXM733230 => MNXM26 + MNXM3159 in the cytosol_2. MNXR116529_c2, encoded by HLX44_RS10945.
- MNXM26 + MNXM5116 => H2O + MNXM1107574 in the cytosol_2. MNXR109369_c2_r, encoded by HLX44_RS18080.
- H2O + MNXM1107574 => MNXM26 + MNXM5116 in the cytosol_2. MNXR109369_c2, encoded by HLX44_RS18080.
- MNXM26 + MNXM738113 => MNXM1 + MNXM1104266 + MNXM5523 in the cytosol_2. MNXR111417_c2_r, encoded by HLX44_RS00690 and HLX44_RS00695.
- MNXM1104266 + MNXM738494 => MNXM727276 + MNXM731112 in the cytosol_2. MNXR111478_c2, encoded by HLX44_RS06400 and HLX44_RS13935.
- MNXM3 + MNXM727276 + MNXM4586 => MNXM11 + MNXM728294 + MNXM5745 in the cytosol_2. MNXR134816_c2, encoded by HLX44_RS04150 or HLX44_RS04220 or HLX44_RS09055 or HLX44_RS14605 or HLX44_RS14965 or HLX44_RS19720.
- MNXM5745 + MNXM9604 => MNXM1 + MNXM727276 + MNXM6574 in the cytosol_2. MNXR136214_c2, no gene assigned.
- MNXM1 + MNXM282 + MNXM741393 => MNXM729066 + MNXM38125 in the cytosol_2. MNXR147394_c2, encoded by HLX44_RS03170.
- MNXM729066 + MNXM38125 => MNXM1 + MNXM282 + MNXM741393 in the cytosol_2. MNXR147394_c2_r, encoded by HLX44_RS03170.
- H2O + MNXM1 + MNXM115 => MNXM218 + MNXM1107828 in the cytosol_2. MNXR191235_c2, encoded by HLX44_RS08135 or HLX44_RS14475 or HLX44_RS19385.
- MNXM1103718 + MNXM1107828 => MNXM1 + MNXM11 + MNXM732256 in the cytosol_2. MNXR147427_c2, encoded by HLX44_RS07475.
- MNXM1 + MNXM1108037 => MNXM13 + MNXM115 in the cytosol_2. MNXR192021_c2, encoded by HLX44_RS18655.
- 2 MNXM1 + MNXM735438 + MNXM1104352 + 2 MNXM726619 => 2 H2O + MNXM1105956 + 2 MNXM726600 in the cytosol_2. MNXR153221_c2, encoded by HLX44_RS10765 or HLX44_RS17365.
- H2O + MNXM1105956 => MNXM1 + MNXM1107708 + MNXM727276 in the cytosol_2. MNXR180668_c2, no gene assigned.
- H2O + MNXM1 + MNXM726964 => MNXM23 + MNXM729302 + MNXM96537 in the cytosol_2. MNXR147928_c2, encoded by HLX44_RS03490 or HLX44_RS03485 or HLX44_RS10335 or HLX44_RS18575.
- MNXM729302 + MNXM1105732 => 2 H2O + MNXM1 + MNXM5613 in the cytosol_2. MNXR145814_c2_r, encoded by HLX44_RS15625.
- H2O + MNXM1 + MNXM726955 => MNXM23 + MNXM729302 + MNXM161585 in the cytosol_2. MNXR148215_c2, encoded by HLX44_RS03490 or HLX44_RS03485 or HLX44_RS10335 or HLX44_RS18575.
- MNXM729302 + MNXM331 => 2 H2O + MNXM1 + MNXM6272 in the cytosol_2. MNXR173257_c2_r, encoded by HLX44_RS15625.
- MNXM1 + MNXM738702 + MNXM731037 => MNXM5 + MNXM1453 + MNXM90886 in the cytosol_2. MNXR145079_c2, encoded by HLX44_RS15200.
- MNXM5 + MNXM1233 => MNXM1 + MNXM738702 + MNXM1108175 in the cytosol_2. MNXR191940_c2_r, encoded by HLX44_RS10420.
- MNXM3 + MNXM1108175 => MNXM1 + MNXM40333 + MNXM1106067 in the cytosol_2. MNXR192436_c2, no gene assigned.
- MNXM1 + MNXM741393 + MNXM735848 => MNXM729066 + MNXM2091 in the cytosol_2. MNXR148574_c2, encoded by HLX44_RS03170.
- MNXM729066 + MNXM2091 => MNXM1 + MNXM741393 + MNXM735848 in the cytosol_2. MNXR148574_c2_r, encoded by HLX44_RS03170.
- 3 MNXM1 + 3 MNXM738702 + 3 MNXM735438 + MNXM114318 => 4 H2O + 3 MNXM5 + MNXM13 + MNXM810 in the cytosol_2. MNXR108813_c2, encoded by HLX44_RS01945 or HLX44_RS04710.
- MNXM5 + MNXM9694 => MNXM1 + MNXM738702 + MNXM9695 in the cytosol_2. MNXR134898_c2_r, encoded by HLX44_RS05330.
- MNXM1 + MNXM741393 + MNXM2429 => MNXM729066 + MNXM737599 in the cytosol_2. MNXR149041_c2, encoded by HLX44_RS03170.
- MNXM729066 + MNXM737599 => MNXM1 + MNXM741393 + MNXM2429 in the cytosol_2. MNXR149041_c2_r, encoded by HLX44_RS03170.
- MNXM1 + MNXM733503 + MNXM2228 => MNXM162270 + MNXM737233 in the cytosol_2. MNXR149254_c2, encoded by HLX44_RS19730.
- MNXM1 + MNXM738702 + MNXM735438 + MNXM2787 => H2O + MNXM5 + MNXM4499 in the cytosol_2. MNXR149638_c2, encoded by HLX44_RS15430 or HLX44_RS16625.
- MNXM5 + MNXM10447 => MNXM1 + MNXM738702 + MNXM10449 in the cytosol_2. MNXR134915_c2_r, encoded by HLX44_RS05330.
- MNXM1 + MNXM738702 + MNXM10449 => MNXM5 + MNXM10447 in the cytosol_2. MNXR134915_c2, encoded by HLX44_RS05330.
- MNXM5 + MNXM10035 => MNXM1 + MNXM738702 + MNXM10116 in the cytosol_2. MNXR134956_c2_r, encoded by HLX44_RS07790 or HLX44_RS05330.
- H2O + MNXM1 + MNXM728258 => MNXM218 + MNXM728924 in the cytosol_2. MNXR111042_c2, encoded by HLX44_RS08135 or HLX44_RS14475 or HLX44_RS19385.
- MNXM735438 + MNXM1107623 + MNXM218 => 6 MNXM1 + MNXM75 + MNXM1105927 + MNXM107 in the cytosol_2. MNXR159783_c2, encoded by HLX44_RS12530.
- MNXM1 + MNXM840 => MNXM13 + MNXM350 in the cytosol_2. MNXR111249_c2, encoded by HLX44_RS03965.
- MNXM1 + MNXM9 + MNXM728364 => MNXM1103285 + MNXM739961 in the cytosol_2. MNXR192222_c2, encoded by HLX44_RS02480.
- 2 H2O + MNXM1 + MNXM2709 => MNXM729302 + MNXM737266 in the cytosol_2. MNXR150090_c2, encoded by HLX44_RS15625.
- MNXM1105731 + MNXM729302 => 2 H2O + MNXM1 + MNXM5613 in the cytosol_2. MNXR173339_c2_r, encoded by HLX44_RS15625.
- MNXM1 + MNXM738702 + MNXM735438 + MNXM680 => H2O + MNXM5 + MNXM736417 + MNXM758 in the cytosol_2. MNXR111522_c2, encoded by HLX44_RS10380.
- MNXM5 + MNXM10218 => MNXM1 + MNXM738702 + MNXM10220 in the cytosol_2. MNXR134907_c2_r, encoded by HLX44_RS05330.
- MNXM1 + MNXM738702 + MNXM10220 => MNXM5 + MNXM10218 in the cytosol_2. MNXR134907_c2, encoded by HLX44_RS05330.
- MNXM5 + MNXM9654 => MNXM1 + MNXM738702 + MNXM9656 in the cytosol_2. MNXR134919_c2_r, encoded by HLX44_RS05330.
- 3 MNXM1 + 3 MNXM1106093 + MNXM987 => 3 MNXM13 + 4 MNXM727276 + MNXM5901 in the cytosol_2. MNXR111570_c2, encoded by HLX44_RS00935.